Purine metabolism - Francisella philomiragia subsp. philomiragia ATCC 25017
KEGG pathway fph00230
Organism: Francisella philomiragia subsp. philomiragia ATCC 25017 (Prokaryotes > Bacteria > other Gammaproteobacteria > Francisella)
The steps and any description are KEGG's general ones. This genome's genes are matched to them by orthology.
Class: Metabolism > Nucleotide metabolism

## De novo purine biosynthesis, PRPP + glutamine => IMP (module M00048, complete in this genome)
1) 5-Phospho-alpha-D-ribose 1-diphosphate + L-Glutamine => 5-Phosphoribosylamine. 5-Phosphoribosylamine + Diphosphate + L-Glutamate <=> L-Glutamine + 5-Phospho-alpha-D-ribose 1-diphosphate + H2O (R01072, EC 2.4.2.14). Catalysed by amidophosphoribosyltransferase: Fphi_0904.
2) 5-Phosphoribosylamine => 5'-Phosphoribosylglycinamide. ATP + 5-Phosphoribosylamine + Glycine <=> ADP + Orthophosphate + 5'-Phosphoribosylglycinamide (R04144, EC 6.3.4.13). Catalysed by fusion protein PurCD: Fphi_0418.
3) 5'-Phosphoribosylglycinamide => 5'-Phosphoribosyl-N-formylglycinamide. 10-Formyltetrahydrofolate + 5'-Phosphoribosylglycinamide <=> Tetrahydrofolate + 5'-Phosphoribosyl-N-formylglycinamide (R04325, EC 2.1.2.2). Catalysed by phosphoribosylglycinamide formyltransferase 1: Fphi_0417. Alternatively: Formate + ATP + 5'-Phosphoribosylglycinamide <=> ADP + Orthophosphate + 5'-Phosphoribosyl-N-formylglycinamide (R06974, EC 6.3.1.21). Catalysed by phosphoribosylglycinamide formyltransferase 2: Fphi_0863.
4) 5'-Phosphoribosyl-N-formylglycinamide => 2-(Formamido)-N1-(5'-phosphoribosyl)acetamidine. ATP + 5'-Phosphoribosyl-N-formylglycinamide + L-Glutamine + H2O <=> ADP + Orthophosphate + 2-(Formamido)-N1-(5'-phosphoribosyl)acetamidine + L-Glutamate (R04463, EC 6.3.5.3). Catalysed by phosphoribosylformylglycinamidine synthase: Fphi_0905.
5) 2-(Formamido)-N1-(5'-phosphoribosyl)acetamidine => Aminoimidazole ribotide. ATP + 2-(Formamido)-N1-(5'-phosphoribosyl)acetamidine <=> ADP + Orthophosphate + Aminoimidazole ribotide (R04208, EC 6.3.3.1). Catalysed by phosphoribosylformylglycinamidine cyclo-ligase: Fphi_0419.
6) Aminoimidazole ribotide => 5-Carboxyamino-1-(5-phospho-D-ribosyl)imidazole. ATP + Aminoimidazole ribotide + HCO3- <=> ADP + Orthophosphate + 5-Carboxyamino-1-(5-phospho-D-ribosyl)imidazole (R07404, EC 6.3.4.18). Catalysed by 5-(carboxyamino)imidazole ribonucleotide synthase: Fphi_0414.
7) 5-Carboxyamino-1-(5-phospho-D-ribosyl)imidazole <=> 1-(5-Phospho-D-ribosyl)-5-amino-4-imidazolecarboxylate (R07405, EC 5.4.99.18). Catalysed by 5-(carboxyamino)imidazole ribonucleotide mutase: Fphi_0416.
8) 1-(5-Phospho-D-ribosyl)-5-amino-4-imidazolecarboxylate <=> 1-(5'-Phosphoribosyl)-5-amino-4-(N-succinocarboxamide)-imidazole. ATP + 1-(5-Phospho-D-ribosyl)-5-amino-4-imidazolecarboxylate + L-Aspartate <=> ADP + Orthophosphate + 1-(5'-Phosphoribosyl)-5-amino-4-(N-succinocarboxamide)-imidazole (R04591, EC 6.3.2.6). Catalysed by fusion protein PurCD: Fphi_0418.
9) 1-(5'-Phosphoribosyl)-5-amino-4-(N-succinocarboxamide)-imidazole <=> 1-(5'-Phosphoribosyl)-5-amino-4-imidazolecarboxamide. 1-(5'-Phosphoribosyl)-5-amino-4-(N-succinocarboxamide)-imidazole <=> Fumarate + 1-(5'-Phosphoribosyl)-5-amino-4-imidazolecarboxamide (R04559, EC 4.3.2.2). Catalysed by adenylosuccinate lyase: Fphi_0911.
10) 1-(5'-Phosphoribosyl)-5-amino-4-imidazolecarboxamide => 1-(5'-Phosphoribosyl)-5-formamido-4-imidazolecarboxamide. 10-Formyltetrahydrofolate + 1-(5'-Phosphoribosyl)-5-amino-4-imidazolecarboxamide <=> Tetrahydrofolate + 1-(5'-Phosphoribosyl)-5-formamido-4-imidazolecarboxamide (R04560, EC 2.1.2.3). Catalysed by phosphoribosylaminoimidazolecarboxamide formyltransferase / IMP cyclohydrolase: Fphi_0648.
11) 1-(5'-Phosphoribosyl)-5-formamido-4-imidazolecarboxamide <=> IMP. IMP + H2O <=> 1-(5'-Phosphoribosyl)-5-formamido-4-imidazolecarboxamide (R01127, EC 3.5.4.10). Catalysed by phosphoribosylaminoimidazolecarboxamide formyltransferase / IMP cyclohydrolase: Fphi_0648.

## Guanine ribonucleotide biosynthesis, IMP => GDP,GTP (module M00050, complete in this genome)
1) IMP => Xanthosine 5'-phosphate. IMP + NAD+ + H2O <=> Xanthosine 5'-phosphate + NADH + H+ (R01130, EC 1.1.1.205). Catalysed by IMP dehydrogenase: Fphi_0160.
2) Xanthosine 5'-phosphate => GMP. ATP + Xanthosine 5'-phosphate + Ammonia <=> AMP + Diphosphate + GMP (R01230, EC 6.3.5.2). Catalysed by GMP synthase (glutamine-hydrolysing): Fphi_1717. Alternatively: ATP + Xanthosine 5'-phosphate + L-Glutamine + H2O <=> AMP + Diphosphate + GMP + L-Glutamate (R01231, EC 6.3.5.2). Catalysed by GMP synthase (glutamine-hydrolysing): Fphi_1717.
3) GMP <=> GDP. ATP + GMP <=> ADP + GDP (R00332, EC 2.7.4.8). Catalysed by guanylate kinase: Fphi_1850.
4) GDP <=> GTP. ATP + GDP <=> ADP + GTP (R00330, EC 2.7.4.6). Catalysed by nucleoside-diphosphate kinase: Fphi_0549.

## Adenine ribonucleotide biosynthesis, IMP => ADP,ATP (module M00049, complete in this genome)
1) IMP => N6-(1,2-Dicarboxyethyl)-AMP. GTP + IMP + L-Aspartate <=> GDP + Orthophosphate + N6-(1,2-Dicarboxyethyl)-AMP (R01135, EC 6.3.4.4). Catalysed by adenylosuccinate synthase: Fphi_0647.
2) N6-(1,2-Dicarboxyethyl)-AMP => AMP. N6-(1,2-Dicarboxyethyl)-AMP <=> Fumarate + AMP (R01083, EC 4.3.2.2). Catalysed by adenylosuccinate lyase: Fphi_0911.
3) AMP <=> ADP. ATP + AMP <=> 2 ADP (R00127, EC 2.7.4.3). Catalysed by adenylate kinase: Fphi_0011.
4) ADP <=> ATP. ATP + NDP <=> ADP + Nucleoside triphosphate (R00331, EC 2.7.4.6). Catalysed by nucleoside-diphosphate kinase: Fphi_0549.

## Deoxyribonucleotide biosynthesis, ADP/GDP/CDP/UDP => dATP/dGTP/dCTP/dUTP (module M00053, complete in this genome)
1) ADP => dADP. dADP + Thioredoxin disulfide + H2O <=> Thioredoxin + ADP (R02017, EC 1.17.4.1). Catalysed by ribonucleoside-diphosphate reductase alpha chain: Fphi_1619; ribonucleoside-diphosphate reductase beta chain: Fphi_1617.
2) dADP <=> dATP. ATP + dADP <=> ADP + dATP (R01137, EC 2.7.4.6). Catalysed by nucleoside-diphosphate kinase: Fphi_0549.
3) New starting compound: GDP => dGDP. dGDP + Thioredoxin disulfide + H2O <=> GDP + Thioredoxin (R02019, EC 1.17.4.1). Catalysed by ribonucleoside-diphosphate reductase alpha chain: Fphi_1619; ribonucleoside-diphosphate reductase beta chain: Fphi_1617.
4) dGDP <=> dGTP. ATP + dGDP <=> ADP + dGTP (R01857, EC 2.7.4.6). Catalysed by nucleoside-diphosphate kinase: Fphi_0549.
5) New starting compound: CDP => dCDP. dCDP + Thioredoxin disulfide + H2O <=> Thioredoxin + CDP (R02024, EC 1.17.4.1). Catalysed by ribonucleoside-diphosphate reductase alpha chain: Fphi_1619; ribonucleoside-diphosphate reductase beta chain: Fphi_1617.
6) dCDP => dCTP. ATP + dCDP <=> ADP + dCTP (R02326, EC 2.7.4.6). Catalysed by nucleoside-diphosphate kinase: Fphi_0549.
7) New starting compound: UDP => dUDP. dUDP + Thioredoxin disulfide + H2O <=> Thioredoxin + UDP (R02018, EC 1.17.4.1). Catalysed by ribonucleoside-diphosphate reductase alpha chain: Fphi_1619; ribonucleoside-diphosphate reductase beta chain: Fphi_1617.
8) dUDP => dUTP. ATP + dUDP <=> ADP + dUTP (R02331, EC 2.7.4.6). Catalysed by nucleoside-diphosphate kinase: Fphi_0549.

## Guanine ribonucleotide degradation, GMP => Urate (module M00959, partly present)
1) GMP => Guanosine. Reaction R01227. No gene is listed for this step.
2) Guanosine <=> Guanine. Guanosine + Orthophosphate <=> Guanine + alpha-D-Ribose 1-phosphate (R02147, EC 2.4.2.1). Catalysed by purine-nucleoside phosphorylase: Fphi_0152; purine-nucleoside/S-methyl-5'-thioadenosine phosphorylase / adenosine deaminase: Fphi_0033.
3) Guanine => Xanthine. Guanine + H2O <=> Xanthine + Ammonia (R01676, EC 3.5.4.3). Catalysed by guanine deaminase: Fphi_1291.
4) Xanthine => Urate. Reaction R02103 or R02107. No gene is listed for this step.

## Further reactions
  Adenosine => Inosine. Adenosine + H2O <=> Inosine + Ammonia (R01560, EC 3.5.4.4). Catalysed by purine-nucleoside/S-methyl-5'-thioadenosine phosphorylase / adenosine deaminase: Fphi_0033.
  Inosine <=> Hypoxanthine. Inosine + Orthophosphate <=> Hypoxanthine + alpha-D-Ribose 1-phosphate (R01863, EC 2.4.2.1). Catalysed by purine-nucleoside phosphorylase: Fphi_0152; purine-nucleoside/S-methyl-5'-thioadenosine phosphorylase / adenosine deaminase: Fphi_0033.
  5-Hydroxyisourate => 5-Hydroxy-2-oxo-4-ureido-2,5-dihydro-1H-imidazole-5-carboxylate. 5-Hydroxyisourate + H2O <=> 5-Hydroxy-2-oxo-4-ureido-2,5-dihydro-1H-imidazole-5-carboxylate (R06601, EC 3.5.2.17). Catalysed by 5-hydroxyisourate hydrolase: Fphi_1329.
  D-Ribose 5-phosphate => 5-Phospho-alpha-D-ribose 1-diphosphate. ATP + D-Ribose 5-phosphate <=> AMP + 5-Phospho-alpha-D-ribose 1-diphosphate (R01049, EC 2.7.6.1). Catalysed by ribose-phosphate pyrophosphokinase: Fphi_1579.
  1-(5'-Phosphoribosyl)-5-amino-4-imidazolecarboxamide <=> 5-Amino-4-imidazolecarboxyamide. 1-(5'-Phosphoribosyl)-5-amino-4-imidazolecarboxamide + Diphosphate <=> 5-Amino-4-imidazolecarboxyamide + 5-Phospho-alpha-D-ribose 1-diphosphate (R04378, EC 2.4.2.7). Catalysed by adenine phosphoribosyltransferase: Fphi_0975.
  Hypoxanthine => IMP. IMP + Diphosphate <=> Hypoxanthine + 5-Phospho-alpha-D-ribose 1-diphosphate (R01132, EC 2.4.2.8). Catalysed by hypoxanthine phosphoribosyltransferase: Fphi_0646.
  Adenine <=> Deoxyadenosine. Deoxyadenosine + Orthophosphate <=> Adenine + 2-Deoxy-D-ribose 1-phosphate (R02557, EC 2.4.2.1). Catalysed by purine-nucleoside phosphorylase: Fphi_0152.
  dAMP <=> dADP. ATP + dAMP <=> ADP + dADP (R01547, EC 2.7.4.3). Catalysed by adenylate kinase: Fphi_0011.
  Deoxyinosine <=> Hypoxanthine. Deoxyinosine + Orthophosphate <=> Hypoxanthine + 2-Deoxy-D-ribose 1-phosphate (R02748, EC 2.4.2.1). Catalysed by purine-nucleoside phosphorylase: Fphi_0152.
  AMP <=> Adenine. AMP + Diphosphate <=> Adenine + 5-Phospho-alpha-D-ribose 1-diphosphate (R00190, EC 2.4.2.7). Catalysed by adenine phosphoribosyltransferase: Fphi_0975.
  Adenosine <=> Adenine. Adenosine + Orthophosphate <=> Adenine + alpha-D-Ribose 1-phosphate (R01561, EC 2.4.2.1). Catalysed by purine-nucleoside phosphorylase: Fphi_0152; purine-nucleoside/S-methyl-5'-thioadenosine phosphorylase / adenosine deaminase: Fphi_0033.
  Xanthine => Xanthosine 5'-phosphate. Xanthosine 5'-phosphate + Diphosphate <=> Xanthine + 5-Phospho-alpha-D-ribose 1-diphosphate (R02142, EC 2.4.2.8). Catalysed by hypoxanthine phosphoribosyltransferase: Fphi_0646.
  Xanthosine <=> Xanthine. Xanthosine + Orthophosphate <=> Xanthine + alpha-D-Ribose 1-phosphate (R02297, EC 2.4.2.1). Catalysed by purine-nucleoside phosphorylase: Fphi_0152.
  P1,P4-Bis(5'-adenosyl)tetraphosphate => ADP. P1,P4-Bis(5'-adenosyl)tetraphosphate + H2O <=> 2 ADP (R00125, EC 3.6.1.41). Catalysed by bis(5'-nucleosyl)-tetraphosphatase (symmetrical): Fphi_0276.
  Guanine => GMP. GMP + Diphosphate <=> Guanine + 5-Phospho-alpha-D-ribose 1-diphosphate (R01229, EC 2.4.2.8). Catalysed by hypoxanthine phosphoribosyltransferase: Fphi_0646.
  dGTP => dGMP. dGTP + H2O <=> dGMP + Diphosphate (R01855, EC 3.6.1.-). Catalysed by XTP/dITP diphosphohydrolase: Fphi_1207.
  dGMP <=> dGDP. ATP + dGMP <=> ADP + dGDP (R02090, EC 2.7.4.8). Catalysed by guanylate kinase: Fphi_1850.
  N6-Succino-2-amino-2'-deoxyadenylate => dZMP. N6-Succino-2-amino-2'-deoxyadenylate <=> dZMP + Fumarate (R12851, EC 4.3.2.2). Catalysed by adenylosuccinate lyase: Fphi_0911.
  dZMP => dZDP. dZMP + ATP <=> dZDP + ADP (R12852, EC 2.7.4.8). Catalysed by guanylate kinase: Fphi_1850.
  dZDP => dZTP. dZDP + ATP <=> dZTP + ADP (R12853, EC 2.7.4.6). Catalysed by nucleoside-diphosphate kinase: Fphi_0549.
  Deoxyguanosine <=> Guanine. Deoxyguanosine + Orthophosphate <=> Guanine + 2-Deoxy-D-ribose 1-phosphate (R01969, EC 2.4.2.1). Catalysed by purine-nucleoside phosphorylase: Fphi_0152.
  dGTP => Deoxyguanosine. dGTP + H2O <=> Deoxyguanosine + Triphosphate (R01856, EC 3.1.5.1). Catalysed by dGTPase: Fphi_0205.
  GTP => Guanosine 3'-diphosphate 5'-triphosphate. ATP + GTP <=> AMP + Guanosine 3'-diphosphate 5'-triphosphate (R00429, EC 2.7.6.5). Catalysed by GTP pyrophosphokinase: Fphi_1125; GTP diphosphokinase / guanosine-3',5'-bis(diphosphate) 3'-diphosphatase: Fphi_1489.
  Guanosine 3'-diphosphate 5'-triphosphate <=> Guanosine 3',5'-bis(diphosphate). Guanosine 3'-diphosphate 5'-triphosphate + H2O <=> Guanosine 3',5'-bis(diphosphate) + Orthophosphate (R03409, EC 3.6.1.11, 3.6.1.40). Catalysed by exopolyphosphatase / guanosine-5'-triphosphate,3'-diphosphate pyrophosphatase: Fphi_1273.
  Guanosine 3',5'-bis(diphosphate) <=> GDP. Guanosine 3',5'-bis(diphosphate) + H2O <=> GDP + Diphosphate (R00336, EC 3.1.7.2). Catalysed by GTP diphosphokinase / guanosine-3',5'-bis(diphosphate) 3'-diphosphatase: Fphi_1489.
  IDP <=> ITP. ATP + IDP <=> ADP + ITP (R00722, EC 2.7.4.6). Catalysed by nucleoside-diphosphate kinase: Fphi_0549.
  ITP => IMP. ITP + H2O <=> IMP + Diphosphate (R00720, EC 3.6.1.66). Catalysed by XTP/dITP diphosphohydrolase: Fphi_1207.
  alpha-D-Ribose 1-phosphate <=> D-Ribose 5-phosphate (R01057, EC 5.4.2.2, 5.4.2.7). Catalysed by phosphoglucomutase: Fphi_0327; phosphopentomutase: Fphi_1015.
  XTP => Xanthosine 5'-phosphate. XTP + H2O <=> Xanthosine 5'-phosphate + Diphosphate (R02720, EC 3.6.1.66). Catalysed by XTP/dITP diphosphohydrolase: Fphi_1207.
  dIDP <=> dITP. ATP + dIDP <=> ADP + dITP (R03530, EC 2.7.4.6). Catalysed by nucleoside-diphosphate kinase: Fphi_0549.
  dITP => 2'-Deoxyinosine 5'-phosphate. dITP + H2O <=> 2'-Deoxyinosine 5'-phosphate + Diphosphate (R03531, EC 3.6.1.66). Catalysed by XTP/dITP diphosphohydrolase: Fphi_1207.
  2',3'-Cyclic AMP => 3'-AMP. 2',3'-Cyclic AMP + H2O <=> 3'-AMP (R03537, EC 3.1.4.16). Catalysed by 2',3'-cyclic-nucleotide 2'-phosphodiesterase / 3'-nucleotidase: Fphi_0128.
  3'-AMP => Adenosine. 3'-AMP + H2O <=> Adenosine + Orthophosphate (R01562, EC 3.1.3.6). Catalysed by 2',3'-cyclic-nucleotide 2'-phosphodiesterase / 3'-nucleotidase: Fphi_0128.
  2',3'-Cyclic GMP => Guanosine 3'-phosphate. 2',3'-Cyclic GMP + H2O <=> Guanosine 3'-phosphate (R05135, EC 3.1.4.16). Catalysed by 2',3'-cyclic-nucleotide 2'-phosphodiesterase / 3'-nucleotidase: Fphi_0128.
  Guanosine 3'-phosphate => Guanosine. Guanosine 3'-phosphate + H2O <=> Guanosine + Orthophosphate (R02148, EC 3.1.3.6). Catalysed by 2',3'-cyclic-nucleotide 2'-phosphodiesterase / 3'-nucleotidase: Fphi_0128.

## Modules complete in this genome
  De novo purine biosynthesis, PRPP + glutamine => IMP (M00048)
  Adenine ribonucleotide biosynthesis, IMP => ADP,ATP (M00049)
  Guanine ribonucleotide biosynthesis, IMP => GDP,GTP (M00050)
  Deoxyribonucleotide biosynthesis, ADP/GDP/CDP/UDP => dATP/dGTP/dCTP/dUTP (M00053)
  PRPP biosynthesis, ribose-5P => PRPP (M00005)
